Amino Acid Metabolism in an organism or community that the file does not name
Subsystem of SRR9220159.asm1 (Gibbons-Lab/2021_microbiome_course_data), a genome-scale metabolic model of an organism or community that the file does not name. It holds 44 reactions and 20 genes.
The model file names no subsystems; reactions are grouped by the subsystem or pathway that their identifiers have in BiGG, VMH, KEGG or MetaCyc, so a group may be only a fragment of its pathway.

- 2 methylbutyraldehyde + H2O + NAD+ ⇌ 2 methyl butanoic acid + 2 H+ + NADH in the cytosol. 2 methylbutanal dehydrogenase acid forming, no gene assigned.
- (S)-2-Acetolactate + Thiamine diphosphate ⇌ Hydroxy ethyl Thiamin diphosphate + Pyruvate in the cytosol. Acetolactate synthase (EC 2.2.1.6), encoded by k141_113_5.
- O-Acetyl-L-serine + Reduced thioredoxin + Thiosulfate → Acetate + L-Cysteine + Sulfite + Oxidized thioredoxin + H+ in the cytosol. O3-Acetyl-L-serine acetate-lyase (adding hydrogen sulfide), encoded by k141_53_15.
- 2-Oxoglutarate + L-Cysteine → L-Glutamate + Mercaptopyruvate in the cytosol. Aspartate transaminase, encoded by k141_201_67.
- Ala L glu L + H2O ⇌ L-Alanine + L-Glutamate in the cytosol. Aminopeptidase, encoded by k141_212_8.
- L-Alanine + H2O + NAD+ → H+ + NADH + Ammonium + Pyruvate in the cytosol. L-alanine dehydrogenase (EC 1.4.1.1), encoded by k141_21_9. Rhea 18405, 18406; KEGG R00396; MetaNetX MNXR95687.
- Ala-Gln + H2O ⇌ L-Alanine + L-Glutamine in the cytosol. Aminopeptidase, encoded by k141_212_8.
- Ala L asp L + H2O ⇌ L-Alanine + L-Aspartate in the cytosol. Aminopeptidase, encoded by k141_212_8.
- H2O + H+ + Met L ala L C8H16N2O3S ⇌ L-Alanine + L-Methionine in the cytosol. Aminopeptidase, encoded by k141_212_8.
- Ala-L-Thr-L + H2O ⇌ L-Alanine + L-Threonine in the cytosol. Aminopeptidase, encoded by k141_212_8.
- L-alanylglycine + H2O ⇌ L-Alanine + Glycine in the cytosol. Aminopeptidase, encoded by k141_212_8.
- Ala-Leu + H2O ⇌ L-Alanine + L-Leucine in the cytosol. Aminopeptidase, encoded by k141_212_8.
- Ala-His + H2O ⇌ L-Alanine + L-Histidine in the cytosol. Aminopeptidase, encoded by k141_212_8.
- Gly-Leu + H2O ⇌ Glycine + L-Leucine + H+ in the cytosol. Gly-Leu aminopeptidase, encoded by k141_212_8.
- Gly asn L + H2O ⇌ L-Asparagine + Glycine in the cytosol. Aminopeptidase, encoded by k141_212_8.
- Gly asp L + H2O ⇌ L-Aspartate + Glycine in the cytosol. Aminopeptidase, encoded by k141_212_8.
- Gly-Gln + H2O ⇌ L-Glutamine + Glycine in the cytosol. Aminopeptidase, encoded by k141_212_8.
- 2 ATP + L-Glutamine + H2O + Bicarbonate → 2 ADP + Carbamoyl phosphate + L-Glutamate + 2 H+ + Phosphate in the cytosol. Carbamoyl-phosphate synthase (glutamine-hydrolysing), encoded by k141_253_98 and k141_253_99.
- Carbamoyl phosphate + Ornithine ⇌ L-Citrulline + H+ + Phosphate in the cytosol. Ornithine carbamoyltransferase, encoded by k141_68_21.
- Gly glu L + H2O ⇌ L-Glutamate + Glycine in the cytosol. Aminopeptidase, encoded by k141_212_8.
- Gly-Met + H2O ⇌ Glycine + L-Methionine in the cytosol. Aminopeptidase, encoded by k141_212_8.
- Gly-Cys + H2O ⇌ L-Cysteine + Glycine + H+ in the cytosol. Gly-Cys aminopeptidase, encoded by k141_212_8.
- Gly-Phe + H2O ⇌ Glycine + L-Phenylalanine + H+ in the cytosol. Gly-Phe aminopeptidase, encoded by k141_212_8.
- Gly-Tyr + H2O ⇌ Glycine + L-Tyrosine + H+ in the cytosol. Gly-Try aminopeptidase, encoded by k141_212_8.
- O-Phospho-L-serine + L-Threonine → L-Serine + L-Threonine O-3-phosphate in the cytosol. Threonine phosphotransferase, encoded by k141_24_29. MetaNetX MNXR104600.
- Gly pro L C7H12N2O3 + H2O → Glycine + H+ + L-Proline in the cytosol. Aminopeptidase, encoded by k141_212_8.
- NADP+ + L-Proline → 1-Pyrroline-5-carboxylate + 2 H+ + NADPH in the cytosol. Proline oxidase (L-proline, NADP) (EC 1.5.1.2), encoded by k141_25_21. Rhea 14109, 14110; KEGG R01251; MetaNetX MNXR102302.
- H2O + Proline-histidine-glutamine tripeptide → L-Glutamate + L-Histidine + L-Proline in the cytosol. Aminopeptidase, encoded by k141_212_8.
- H2O + Lysine-glutamine-glycine tripeptide → L-Glutamate + Glycine + L-Lysine in the cytosol. Aminopeptidase, encoded by k141_212_8.
- Glycine-glycine-glutamine tripeptide + H2O → L-Glutamine + 2 Glycine in the cytosol. Aminopeptidase, encoded by k141_212_8.
- H2O + Serine-glutamine-glycine tripeptide → L-Glutamate + Glycine + L-Serine in the cytosol. Aminopeptidase, encoded by k141_212_8.
- 4-Phospho-L-aspartate + NADPH + H+ ⇌ L-Aspartate 4-semialdehyde + NADP+ + Phosphate in the cytosol. Aspartate-semialdehyde dehydrogenase, encoded by k141_201_38.
- O-Acetyl-L-serine + L-Homocysteine → Acetate + L-Cystathionine + H+ in the cytosol. Cystathionine gamma-lyase, encoded by k141_235_89.
- 2-Dehydro-3-deoxy-D-arabino-heptonate 7-phosphate → 3-Dehydroquinate + Phosphate in the cytosol. 3-dehydroquinate synthase, encoded by k141_24_39.
- Acetyl-CoA + 2-Oxoglutarate + H2O + 2 H+ → CoA + 2 Hydroxybutane 1 2 4 tricarboxylate C7H7O7 in the cytosol. Homocitrate synthase, encoded by k141_253_141. MetaNetX MNXR100572.
- L-Histidinol + NAD+ → H+ + L-Histidinal + NADH in the cytosol. L-Histidinol NAD oxidoreductase, encoded by k141_114_11.
- H2O + L-Histidinal + NAD+ → 2 H+ + L-Histidine + NADH in the cytosol. L-Histidinal NAD oxidoreductase, encoded by k141_114_11.
- S-Adenosyl-L-homocysteine + H+ + 5 Methyltetrahydropteroyltri L glutamate C25H36N8O12 ⇌ S-Adenosyl-L-methionine + Tetrahydropteroyltri L glutamate C24H34N8O12 in the cytosol. 5-methyltetrahydropteroyltriglutamate methyltransferase, encoded by k141_113_61.
- H2O + 1-(5-Phosphoribosyl)-ATP → Diphosphate + 1-(5-Phosphoribosyl)-AMP + H+ in the cytosol. Phosphoribosyl-ATP pyrophosphatase, encoded by k141_114_5.
- Phosphoenolpyruvate + Shikimate 5-phosphate ⇌ 5-O-(1-Carboxyvinyl)-3-phosphoshikimate + Phosphate in the cytosol. 3-phosphoshikimate 1-carboxyvinyltransferase, encoded by k141_41_15.
- 2-Methylbutanoyl-CoA + Phosphate → 2 methylbutanoyl p + CoA in the cytosol. 2 oxobutanoyl coa phosphotransacetylation, encoded by k141_201_60.
- 2 methylbutanoyl p + ADP → 2 methyl butanoic acid + ATP in the cytosol. 2 methylbutanoyl p acyl kinase, encoded by k141_201_61.
- L-Glutamate 5-semialdehyde + H2O + NAD+ → L-Glutamate + 2 H+ + NADH in the cytosol. PUTA3 (EC 1.2.1.88, 1.5.1.12), encoded by k141_25_21. Rhea 30235, 30236; KEGG R00245; MetaNetX MNXR103352.
- L-Homoserine + O-Phospho-L-serine → O-Phospho-L-homoserine + L-Serine in the cytosol. Phosphoserine:homoserine phosphotransferase, encoded by k141_24_29. MetaNetX MNXR104599.

Genes: k141_201_61, k141_113_5, k141_53_15, k141_21_9, k141_212_8, k141_201_38, k141_201_67, k141_253_98, k141_253_99, k141_235_89, k141_24_39, k141_253_141, k141_114_11, k141_113_61, k141_68_21, k141_114_5, k141_25_21, k141_41_15, k141_201_60, k141_24_29